SRR9220302.asm1 (Gibbons-Lab/2021_microbiome_course_data): Transport, extracellular
Organism: an organism or community that the file does not name
44 reactions and 28 genes.
The model file names no subsystems; reactions are grouped by the subsystem or pathway that their identifiers have in BiGG, VMH, KEGG or MetaCyc, so a group may be only a fragment of its pathway.

reaction | equation | compartment | EC | gene rule | PMID
L arabinitol transport via passive diffusion | L Arabinitol [extracellular space] ⇌ L Arabinitol [cytosol] | several | - | - | -
4 aminobutyrate reversible transport in via proton symport | 4-Aminobutanoate [extracellular space] + H+ [extracellular space] → 4-Aminobutanoate [cytosol] + H+ [cytosol] | several | - | k141_27_10 | -
Acetaldehyde reversible transport | Acetaldehyde [extracellular space] ⇌ Acetaldehyde [cytosol] | several | - | none (spontaneous) | -
N-acetyl-D-mannosamine transport via PTS | N-Acetyl-D-mannosamine [extracellular space] + Phosphoenolpyruvate [cytosol] → N-Acetyl-D-mannosamine 6-phosphate [cytosol] + Pyruvate [cytosol] | several | - | k141_56_10 | -
N-acetylneuraminate proton symport | N-Acetylneuraminate [extracellular space] + H+ [extracellular space] → N-Acetylneuraminate [cytosol] + H+ [cytosol] | several | - | k141_39_40 | -
2 oxoglutarate reversible transport via symport | 2-Oxoglutarate [extracellular space] + H+ [extracellular space] → 2-Oxoglutarate [cytosol] + H+ [cytosol] | several | - | k141_42_120 or k141_53_8 | -
L alanine reversible transport via proton symport | L-Alanine [extracellular space] + H+ [extracellular space] → L-Alanine [cytosol] + H+ [cytosol] | several | - | k141_41_21 | -
Alanine-Sodium symporter | L-Alanine [extracellular space] + Sodium [extracellular space] → L-Alanine [cytosol] + Sodium [cytosol] | several | - | k141_33_23 or k141_41_21 or k141_59_2 | -
L arganine reversible transport via proton symport | L-Arginine [extracellular space] + H+ [extracellular space] → L-Arginine [cytosol] + H+ [cytosol] | several | - | k141_27_10 or k141_59_2 | -
ARGtiDF | L-Arginine [extracellular space] ⇌ L-Arginine [cytosol] | several | - | k141_33_23 or k141_59_2 | -
CAATPS | ATP [cytosol] + 2 Calcium [cytosol] + H2O [cytosol] → ADP [cytosol] + 2 Calcium [extracellular space] + H+ [extracellular space] + Phosphate [cytosol] | several | - | k141_59_116 | -
CO2 transporter via diffusion | CO2 [extracellular space] ⇌ CO2 [cytosol] | several | - | none (spontaneous) | -
Deoxyribose transport via ABC system | ATP [cytosol] + Deoxyribose [extracellular space] + H2O [cytosol] → ADP [cytosol] + Deoxyribose [cytosol] + H+ [cytosol] + Phosphate [cytosol] | several | - | k141_26_12 and k141_42_96 and k141_42_99 | -
Iron  II  transport | Fe2+ [extracellular space] → Fe2+ [cytosol] | several | - | k141_11_7 | -
Transport of N-Formimidoyl-L-Glutamate | N-Formimidoyl-L-glutamate [cytosol] ⇌ N-Formimidoyl-L-glutamate [extracellular space] | several | - | - | -
Glycoaldehydye reversible transport | Glycolaldehyde [extracellular space] ⇌ Glycolaldehyde [cytosol] | several | - | - | -
Glyceraldehyde facilitated diffusion | D-Glyceraldehyde [extracellular space] ⇌ D-Glyceraldehyde [cytosol] | several | - | k141_56_11 | -
Glycolate transport via diffusion | Glycolate [extracellular space] ⇌ Glycolate [cytosol] | several | - | - | -
Glycerol transport via channel | Glycerol [cytosol] ⇌ Glycerol [extracellular space] | several | - | k141_56_11 | -
Glycine reversible transport via proton symport | Glycine [extracellular space] + H+ [extracellular space] → Glycine [cytosol] + H+ [cytosol] | several | - | k141_41_17 or k141_41_21 | -
Guanine reversible transport via proton symport | Guanine [extracellular space] + H+ [extracellular space] → Guanine [cytosol] + H+ [cytosol] | several | - | k141_33_7 | -
H2O transport via diffusion | H2O [extracellular space] ⇌ H2O [cytosol] | several | - | k141_14_24 or k141_56_11 (can also be spontaneous) | -
Hypoxanthine reversible transport via proton symport | H+ [extracellular space] + Hypoxanthine [extracellular space] → H+ [cytosol] + Hypoxanthine [cytosol] | several | - | k141_33_7 | -
Potassium reversible transport  via proton symport | H+ [extracellular space] + Potassium [extracellular space] → H+ [cytosol] + Potassium [cytosol] | several | - | k141_59_107 or k141_59_108 or (k141_59_107 and k141_59_108) | -
L lysine reversible transport via proton symport | H+ [extracellular space] + L-Lysine [extracellular space] → H+ [cytosol] + L-Lysine [cytosol] | several | - | k141_27_10 | -
LYStiDF | L-Lysine [extracellular space] ⇌ L-Lysine [cytosol] | several | - | k141_27_10 or k141_33_23 or k141_59_2 or k141_62_3 | -
Maltotetraose transport via ABC system | ATP [cytosol] + H2O [cytosol] + Maltotetraose [extracellular space] → ADP [cytosol] + H+ [cytosol] + Maltotetraose [cytosol] + Phosphate [cytosol] | several | 3.6.3 | k141_36_38 | -
Maltose transport in via proton symport | H+ [extracellular space] + Maltose [extracellular space] → H+ [cytosol] + Maltose [cytosol] | several | - | k141_39_40 | -
D mannose transport in via proton symport | H+ [extracellular space] + D-Mannose [extracellular space] → H+ [cytosol] + D-Mannose [cytosol] | several | - | k141_36_46 or k141_39_40 | -
Sodium proton antiporter  HNA is 11 | H+ [extracellular space] + Sodium [cytosol] → H+ [cytosol] + Sodium [extracellular space] | several | - | k141_46_24 or k141_49_5 | -
Nicotinamide acid uptake | Nicotinamide [extracellular space] ⇌ Nicotinamide [cytosol] | several | - | - | -
Ammonia reversible transport | Ammonium [extracellular space] ⇌ Ammonium [cytosol] | several | - | k141_53_95 | -
Phenylacetaldehyde transport  extracellular | Phenylacetaldehyde [cytosol] ⇌ Phenylacetaldehyde [extracellular space] | several | - | - | -
Heme transport | Protoheme [extracellular space] ⇌ Protoheme [cytosol] | several | - | - | -
Phosphate reversible transport via symport | H+ [extracellular space] + Phosphate [extracellular space] → H+ [cytosol] + Phosphate [cytosol] | several | - | k141_46_63 | -
L proline reversible transport via proton symport | H+ [extracellular space] + L-Proline [extracellular space] → H+ [cytosol] + L-Proline [cytosol] | several | - | k141_41_17 or k141_42_120 or k141_9_8 | -
Na+/Proline-L symporter | Sodium [extracellular space] + L-Proline [extracellular space] → Sodium [cytosol] + L-Proline [cytosol] | several | - | k141_9_8 | -
Spermidine transport in via proton antiport | H+ [extracellular space] + Spermidine [cytosol] → H+ [cytosol] + Spermidine [extracellular space] | several | - | - | -
Sucrose transport in via proton symport | H+ [extracellular space] + Sucrose [extracellular space] → H+ [cytosol] + Sucrose [cytosol] | several | - | k141_39_40 | -
Uracil transport via facilated diffusion | Uracil [extracellular space] ⇌ Uracil [cytosol] | several | - | k141_46_57 | -
Urea transport via facilitate diffusion | Urea [extracellular space] ⇌ Urea [cytosol] | several | - | k141_56_11 | -
Ornithine transport via diffusion | Ornithine [extracellular space] ⇌ Ornithine [cytosol] | several | - | k141_33_23 or k141_59_2 | -
Putrescine/ornithine antiporter | Ornithine [cytosol] + Putrescine [extracellular space] ⇌ Ornithine [extracellular space] + Putrescine [cytosol] | several | - | k141_33_23 | -
Orntithine reversible transport in via proton symport | H+ [extracellular space] + Ornithine [extracellular space] → H+ [cytosol] + Ornithine [cytosol] | several | - | k141_27_10 | -